# Cardiolipin Biosynthesis CL(a-13:0/i-19:0/i-18:0/i-21:0)[rac] (SMP0468389)

Organism: Homo sapiens
Category: Metabolite Pathway / Metabolic

## Summary
Cardiolipin (CL) is an important component of the inner mitochondrial membrane where it constitutes about 20% of the total lipid composition. It is essential for the optimal function of numerous enzymes that are involved in mitochondrial energy metabolism (Wikipedia). Cardiolipin biosynthesis occurs mainly in the mitochondria, but there also exists an alternative synthesis route for CDP-diacylglycerol that takes place in the endoplasmic reticulum. This second route may supplement this pathway. All membrane-localized enzymes are coloured dark green in the image. First, dihydroxyacetone phosphate (or glycerone phosphate) from glycolysis is used by the cytosolic enzyme glycerol-3-phosphate dehydrogenase [NAD(+)] to synthesize sn-glycerol 3-phosphate. Second, the mitochondrial outer membrane enzyme glycerol-3-phosphate acyltransferase esterifies an acyl-group to the sn-1 position of sn-glycerol 3-phosphate to form 1-acyl-sn-glycerol 3-phosphate (lysophosphatidic acid or LPA). Third, the enzyme 1-acyl-sn-glycerol-3-phosphate acyltransferase converts LPA into phosphatidic acid (PA or 1,2-diacyl-sn-glycerol 3-phosphate) by esterifying an acyl-group to the sn-2 position of the glycerol backbone. PA is then transferred to the inner mitochondrial membrane to continue cardiolipin synthesis. Fourth, magnesium-dependent phosphatidate cytidylyltransferase catalyzes the conversion of PA into CDP-diacylglycerol. Fifth, CDP-diacylglycerol--glycerol-3-phosphate 3-phosphatidyltransferase synthesizes phosphatidylglycerophosphate (PGP). Sixth, phosphatidylglycerophosphatase and protein-tyrosine phosphatase dephosphorylates PGP to form phosphatidylglycerol (PG). Last, cardiolipin synthase catalyzes the synthesis of cardiolipin by transferring a phosphatidyl group from a second CDP-diacylglycerol to PG. It requires a divalent metal cation cofactor.

## References
PMID 16678169, PMID 21173190, PMID 22409430, PMID 18238778, PMID 24549054, PMID 7772607, PMID 14702039, PMID 17974005